One subsystem of KBase model GCF_000422165.1, a genome-scale metabolic model of Lactobacillus helveticus CNRZ32: 26 reactions and 7 genes.
The model file names no subsystems; reactions are grouped by the subsystem or pathway that their identifiers have in BiGG, VMH, KEGG or MetaCyc, so a group may be only a fragment of its pathway.

1. biotin-carboxyl-carrier-protein:carbon-dioxide ligase (ADP-forming), EC 6.3.4.14
   ATP + H2CO3 + Holo-[carboxylase] <-> ADP + Phosphate + H+ + Carboxybiotin-carboxyl-carrier protein  (cytosol)
   Genes: LHE_RS12940 and LHE_RS12930
   KEGG R04385

2. Dodecanoyl-[acyl-carrier protein]:malonyl-CoA C-acyltransferase(decarboxylating, oxoacyl- and enoyl-reducing), EC 1.3.1.9, 2.3.1.86
   NADH + 2 H+ + (2E)-Dodecenoyl-[acp] -> NAD + Dodecanoyl-ACP  (cytosol)
   Genes: LHE_RS12955
   KEGG R04724

3. dodecanoyl-[acyl-carrier-protein]:malonyl-[acyl-carrier-protein] C-acyltransferase (decarboxylating), EC 2.3.1.179, 2.3.1.180, 2.3.1.41
   Dodecanoyl-ACP + Malonyl-acyl-carrierprotein- -> CO2 + 3-oxotetradecanoyl-acp + ACP  (cytosol)
   Genes: LHE_RS12925 and LHE_RS12905
   KEGG R04726

4. (3R)-3-Hydroxytetradecanoyl-[acyl-carrier-protein]:NADP+ oxidoreductase, EC 1.1.1.100, 2.3.1.85, 2.3.1.86
   NADP + HMA <-> NADPH + 3-oxotetradecanoyl-acp  (cytosol)
   Genes: LHE_RS12920
   KEGG R04566

5. [Acyl-carrier-protein] acetyltransferase
   CoA + H+ + hexadecanoyl-acp <-> Palmitoyl-CoA + ACP  (cytosol)
   Genes: LHE_RS12915

6. Malonyl-CoA:[acyl-carrier-protein] S-malonyltransferase, EC 2.3.1.39, 2.3.1.85, 2.3.1.86
   H+ + Malonyl-CoA + ACP <-> CoA + Malonyl-acyl-carrierprotein-  (cytosol)
   Genes: LHE_RS12915
   KEGG R01626

7. butyryl-[acyl-carrier protein]:malonyl-[acyl-carrier-protein] C-acyltransferase (decarboxylating), EC 2.3.1.179, 2.3.1.180, 2.3.1.41
   Butyryl-ACP + Malonyl-acyl-carrierprotein- -> CO2 + 3-Oxohexanoyl-[acp] + ACP  (cytosol)
   Genes: LHE_RS12925 and LHE_RS12905
   KEGG R04952

8. (3R)-3-Hydroxyhexanoyl-[acyl-carrier-protein]:NADP+ oxidoreductase, EC 1.1.1.100, 2.3.1.85, 2.3.1.86
   NADP + D-3-Hydroxyhexanoyl-[acp] <-> NADPH + 3-Oxohexanoyl-[acp]  (cytosol)
   Genes: LHE_RS12920
   KEGG R04953

9. acetyl-CoA:[acyl-carrier-protein] S-acetyltransferase, EC 2.3.1.179, 2.3.1.180, 2.3.1.38
   Acetyl-CoA + ACP <-> CoA + Acetyl-ACP  (cytosol)
   Genes: LHE_RS12925 and LHE_RS12905
   KEGG R01624

10. Acyl-[acyl-carrier-protein]:malonyl-[acyl-carrier-protein] C-acyltransferase (decarboxylating), EC 2.3.1.179, 2.3.1.180, 2.3.1.41
   Malonyl-acyl-carrierprotein- + Acetyl-ACP -> CO2 + Acetoacetyl-ACP + ACP  (cytosol)
   Genes: LHE_RS12925 and LHE_RS12905
   KEGG R04355

11. (3R)-3-Hydroxybutanoyl-[acyl-carrier protein]:NADP+ oxidoreductase, EC 1.1.1.100, 2.3.1.85, 2.3.1.86
   NADP + (R)-3-Hydroxybutanoyl-[acyl-carrier protein] <-> NADPH + Acetoacetyl-ACP  (cytosol)
   Genes: LHE_RS12920
   KEGG R04533

12. hexanoyl-[acyl-carrier protein]:malonyl-[acyl-carrier-protein] C-acyltransferase (decarboxylating), EC 2.3.1.179, 2.3.1.180, 2.3.1.41
   H+ + Hexanoyl-ACP + Malonyl-acyl-carrierprotein- -> CO2 + 3-oxooctanoyl-acp + ACP  (cytosol)
   Genes: LHE_RS12925 and LHE_RS12905
   KEGG R04957

13. (3R)-3-Hydroxyoctanoyl-[acyl-carrier-protein]:NADP+ oxidoreductase, EC 1.1.1.100, 2.3.1.85, 2.3.1.86
   NADP + (R)-3-Hydroxyoctanoyl-[acyl-carrier protein] <-> NADPH + H+ + 3-oxooctanoyl-acp  (cytosol)
   Genes: LHE_RS12920
   KEGG R04536

14. Decanoyl-[acyl-carrier protein]:malonyl-[acyl-carrier-protein] C-acyltransferase (decarboxylating), EC 2.3.1.179, 2.3.1.180, 2.3.1.41
   Decanoyl-ACP + Malonyl-acyl-carrierprotein- -> CO2 + 3-oxododecanoyl-acp + ACP  (cytosol)
   Genes: LHE_RS12925 and LHE_RS12905
   KEGG R04963

15. (3R)-3-Hydroxydodecanoyl-[acyl-carrier-protein]:NADP+ oxidoreductase, EC 1.1.1.100, 2.3.1.85, 2.3.1.86
   NADP + D-3-Hydroxydodecanoyl-[acp] <-> NADPH + 3-oxododecanoyl-acp  (cytosol)
   Genes: LHE_RS12920
   KEGG R04964

16. Tetradecanoyl-[acyl-carrier protein]:malonyl-[acyl-carrier-protein] C-acyltransferase (decarboxylating), EC 2.3.1.179, 2.3.1.180, 2.3.1.41
   Myristoyl-ACP + Malonyl-acyl-carrierprotein- -> CO2 + 3-oxohexadecanoyl-acp + ACP  (cytosol)
   Genes: LHE_RS12925 and LHE_RS12905
   KEGG R04968

17. (3R)-3-Hydroxypalmitoyl-[acyl-carrier-protein]:NADP+ oxidoreductase, EC 1.1.1.100, 2.3.1.85, 2.3.1.86
   NADP + R-3-hydroxypalmitoyl-acyl-carrierprotein- <-> NADPH + 3-oxohexadecanoyl-acp  (cytosol)
   Genes: LHE_RS12920
   KEGG R04543

18. Octanoyl-[acyl-carrier protein]:malonyl-[acyl-carrier-protein] C-acyltransferase (decarboxylating), EC 2.3.1.179, 2.3.1.180, 2.3.1.41
   Octanoyl-ACP + Malonyl-acyl-carrierprotein- -> CO2 + 3-oxodecanoyl-acp + ACP  (cytosol)
   Genes: LHE_RS12925 and LHE_RS12905
   KEGG R04960

19. (3R)-3-Hydroxydecanoyl-[acyl-carrier-protein]:NADP+ oxidoreductase, EC 1.1.1.100, 2.3.1.85, 2.3.1.86
   NADP + (R)-3-Hydroxydecanoyl-[acyl-carrier protein] <-> NADPH + H+ + 3-oxodecanoyl-acp  (cytosol)
   Genes: LHE_RS12920
   KEGG R04534

20. Decanoyl-[acyl-carrier protein]:malonyl-CoA C-acyltransferase(decarboxylating, oxoacyl- and enoyl-reducing), EC 1.3.1.9, 2.3.1.86
   NADH + 2 H+ + (2E)-Decenoyl-[acp] -> NAD + Decanoyl-ACP  (cytosol)
   Genes: LHE_RS12955
   KEGG R04961

21. Butyryl-[acyl-carrier protein]:malonyl-CoA C-acyltransferase(decarboxylating, oxoacyl- and enoyl-reducing), EC 1.3.1.9, 2.3.1.86
   NADH + 2 H+ + But-2-enoyl-[acyl-carrier protein] -> NAD + Butyryl-ACP  (cytosol)
   Genes: LHE_RS12955
   KEGG R04429

22. rxn07579, EC 1.3.1.-, 1.3.1.9
   NADH + H+ + (2E)-Octadecenoyl-[acp] <-> NAD + Stearoyl-[acyl-carrier protein]  (cytosol)
   Genes: LHE_RS12955
   KEGG R07765

23. Octanoyl-[acyl-carrier protein]:malonyl-CoA C-acyltransferase(decarboxylating, oxoacyl- and enoyl-reducing), EC 1.3.1.9, 2.3.1.86
   NADH + H+ + (2E)-Octenoyl-[acp] -> NAD + Octanoyl-ACP  (cytosol)
   Genes: LHE_RS12955
   KEGG R04958

24. Hexadecanoyl-[acyl-carrier protein]:malonyl-CoA C-acyltransferase(decarboxylating, oxoacyl- and enoyl-reducing), EC 1.3.1.9, 2.3.1.86
   NADH + H+ + (2E)-Hexadecenoyl-[acp] -> NAD + hexadecanoyl-acp  (cytosol)
   Genes: LHE_RS12955
   KEGG R04969

25. Tetradecanoyl-[acyl-carrier protein]:malonyl-CoA C-acyltransferase(decarboxylating, oxoacyl- and enoyl-reducing), EC 1.3.1.9, 2.3.1.86
   NADH + 2 H+ + (2E)-Tetradecenoyl-[acp] -> NAD + Myristoyl-ACP  (cytosol)
   Genes: LHE_RS12955
   KEGG R04966

26. Hexanoyl-[acyl-carrier protein]:malonyl-CoA C-acyltransferase(decarboxylating, oxoacyl- and enoyl-reducing), EC 1.3.1.9, 2.3.1.86
   NADH + H+ + (2E)-Hexenoyl-[acp] -> NAD + Hexanoyl-ACP  (cytosol)
   Genes: LHE_RS12955
   KEGG R04955

Genes: LHE_RS12925, LHE_RS12905, LHE_RS12940, LHE_RS12930, LHE_RS12955, LHE_RS12915, LHE_RS12920

Subsystem: Fatty acid biosynthesis